A KEGG organism pathway
Organism: Nostoc sp. ATCC 53789 (Prokaryotes > Bacteria > Cyanobacteriota > Nostoc) (part 2 of 2)
The steps and any description are KEGG's general ones. This genome's genes are matched to them by orthology.

Reaction sequence 13:
6) 5-Amino-6-(1-D-ribitylamino)uracil + L-3,4-Dihydroxybutan-2-one 4-phosphate => 6,7-Dimethyl-8-(D-ribityl)lumazine. 5-Amino-6-(1-D-ribitylamino)uracil + L-3,4-Dihydroxybutan-2-one 4-phosphate <=> 6,7-Dimethyl-8-(D-ribityl)lumazine + 2 H2O + Orthophosphate (R04457, EC 2.5.1.78). Catalysed by 6,7-dimethyl-8-ribityllumazine synthase: GJB62_03985.
7) 6,7-Dimethyl-8-(D-ribityl)lumazine => Riboflavin. 2 6,7-Dimethyl-8-(D-ribityl)lumazine <=> Riboflavin + 5-Amino-6-(1-D-ribitylamino)uracil (R00066, EC 2.5.1.9). Catalysed by riboflavin synthase: GJB62_00285.
8) Riboflavin => FMN. ATP + Riboflavin <=> ADP + FMN (R00549, EC 2.7.1.26). Catalysed by riboflavin kinase / FMN adenylyltransferase: GJB62_26400.
9) FMN => FAD. ATP + FMN <=> Diphosphate + FAD (R00161, EC 2.7.7.2). Catalysed by riboflavin kinase / FMN adenylyltransferase: GJB62_26400.

Reaction sequence 14 (genes listed for only part of it):
1) Cob(II)yrinate a,c diamide => Adenosyl cobyrinate a,c diamide. 2 ATP + 2 Cob(II)yrinate a,c diamide + [Reduced NADPH---hemoprotein reductase] <=> 2 Triphosphate + 2 Adenosyl cobyrinate a,c diamide + [Oxidized NADPH---hemoprotein reductase] (R12184, EC 2.5.1.17). Catalysed by cob(I)alamin adenosyltransferase: GJB62_16155; cob(I)alamin adenosyltransferase: cobO (GJB62_19730), GJB62_28080.
2) Adenosyl cobyrinate a,c diamide => Adenosyl cobyrinate hexaamide. Adenosyl cobyrinate a,c diamide + 4 L-Glutamine + 4 ATP + 4 H2O <=> Adenosyl cobyrinate hexaamide + 4 L-Glutamate + 4 Orthophosphate + 4 ADP (R05225, EC 6.3.5.10). Catalysed by adenosylcobyric acid synthase: cobQ (GJB62_02915).
3) Adenosyl cobyrinate hexaamide => Adenosyl cobinamide. ATP + Adenosyl cobyrinate hexaamide + (R)-1-Aminopropan-2-ol <=> ADP + Orthophosphate + Adenosyl cobinamide (R07302, EC 6.3.1.10). Catalysed by adenosylcobinamide-phosphate synthase: GJB62_24830.
4) Adenosyl cobinamide => Adenosyl cobinamide phosphate. Adenosyl cobinamide + ATP <=> Adenosyl cobinamide phosphate + ADP (R05221, EC 2.7.1.156). Catalysed by adenosylcobinamide kinase / adenosylcobinamide-phosphate guanylyltransferase: cobU (GJB62_11450). Alternatively: Adenosyl cobinamide + GTP <=> Adenosyl cobinamide phosphate + GDP (R06558, EC 2.7.1.156). Catalysed by adenosylcobinamide kinase / adenosylcobinamide-phosphate guanylyltransferase: cobU.
* Alternative to steps 3-4: Adenosyl cobyrinate hexaamide => Adenosyl cobinamide phosphate. Adenosyl cobyrinate hexaamide + D-1-Aminopropan-2-ol O-phosphate + ATP <=> Adenosyl cobinamide phosphate + ADP + Orthophosphate (R06529, EC 6.3.1.10). Catalysed by adenosylcobinamide-phosphate synthase: GJB62_24830.
5) Adenosyl cobinamide phosphate => Adenosine-GDP-cobinamide. Adenosyl cobinamide phosphate + GTP <=> Adenosine-GDP-cobinamide + Diphosphate (R05222, EC 2.7.7.62). Catalysed by adenosylcobinamide kinase / adenosylcobinamide-phosphate guanylyltransferase: cobU.
6) New starting compound: Dimethylbenzimidazole => N1-(5-Phospho-alpha-D-ribosyl)-5,6-dimethylbenzimidazole. Reaction R04148. No gene is listed for this step.
7) N1-(5-Phospho-alpha-D-ribosyl)-5,6-dimethylbenzimidazole => alpha-Ribazole. Reaction R04594. No gene is listed for this step.
8) Adenosine-GDP-cobinamide + alpha-Ribazole => Cobamide coenzyme. Cobamide coenzyme + GMP <=> Adenosine-GDP-cobinamide + alpha-Ribazole (R05223, EC 2.7.8.26). Catalysed by adenosylcobinamide-GDP ribazoletransferase: GJB62_04040.

Reaction sequence 15 (genes listed for only part of it):
1) Malonyl-[acyl-carrier protein] => Malonyl-[acp] methyl ester. Reaction R09543. No gene is listed for this step.
2) Malonyl-[acp] methyl ester => 3-Ketoglutaryl-[acp] methyl ester. Malonyl-[acp] methyl ester + Malonyl-[acyl-carrier protein] <=> 3-Ketoglutaryl-[acp] methyl ester + CO2 + Acyl-carrier protein (R10115, EC 2.3.1.179). Catalysed by 3-oxoacyl-[acyl-carrier-protein] synthase II: GJB62_16875, fabF (GJB62_21840).
3) 3-Ketoglutaryl-[acp] methyl ester => 3-Hydroxyglutaryl-[acp] methyl ester. 3-Ketoglutaryl-[acp] methyl ester + NADPH + H+ <=> 3-Hydroxyglutaryl-[acp] methyl ester + NADP+ (R10116, EC 1.1.1.100). Catalysed by 3-oxoacyl-[acyl-carrier protein] reductase: fabG (GJB62_01870), GJB62_06310, GJB62_29785.
4) 3-Hydroxyglutaryl-[acp] methyl ester => Enoylglutaryl-[acp] methyl ester. 3-Hydroxyglutaryl-[acp] methyl ester <=> Enoylglutaryl-[acp] methyl ester + H2O (R10117, EC 4.2.1.59). Catalysed by 3-hydroxyacyl-[acyl-carrier-protein] dehydratase: fabZ (GJB62_25020).
5) Enoylglutaryl-[acp] methyl ester => Glutaryl-[acp] methyl ester. Enoylglutaryl-[acp] methyl ester + NADPH + H+ <=> Glutaryl-[acp] methyl ester + NADP+ (R10118, EC 1.3.1.10). Catalysed by enoyl-[acyl-carrier protein] reductase I: fabI (GJB62_12030).
6) Glutaryl-[acp] methyl ester => 3-Ketopimeloyl-[acp] methyl ester. Glutaryl-[acp] methyl ester + Malonyl-[acyl-carrier protein] <=> 3-Ketopimeloyl-[acp] methyl ester + CO2 + Acyl-carrier protein (R10119, EC 2.3.1.179). Catalysed by 3-oxoacyl-[acyl-carrier-protein] synthase II: GJB62_16875, fabF.
7) 3-Ketopimeloyl-[acp] methyl ester => 3-Hydroxypimeloyl-[acp] methyl ester. 3-Ketopimeloyl-[acp] methyl ester + NADPH + H+ <=> 3-Hydroxypimeloyl-[acp] methyl ester + NADP+ (R10120, EC 1.1.1.100). Catalysed by 3-oxoacyl-[acyl-carrier protein] reductase: fabG, GJB62_06310, GJB62_29785.
8) 3-Hydroxypimeloyl-[acp] methyl ester => Enoylpimeloyl-[acp] methyl ester. 3-Hydroxypimeloyl-[acp] methyl ester <=> Enoylpimeloyl-[acp] methyl ester + H2O (R10121, EC 4.2.1.59). Catalysed by 3-hydroxyacyl-[acyl-carrier-protein] dehydratase: fabZ.
9) Enoylpimeloyl-[acp] methyl ester => Pimeloyl-[acyl-carrier protein] methyl ester. Enoylpimeloyl-[acp] methyl ester + NADPH + H+ <=> Pimeloyl-[acyl-carrier protein] methyl ester + NADP+ (R10122, EC 1.3.1.10). Catalysed by enoyl-[acyl-carrier protein] reductase I: fabI.
10) Pimeloyl-[acyl-carrier protein] methyl ester => Pimeloyl-[acyl-carrier protein]. Reaction R09725. No gene is listed for this step.

Reaction sequence 16:
1) L-Glutamine => Carbamoyl phosphate. 2 ATP + L-Glutamine + HCO3- + H2O <=> 2 ADP + Orthophosphate + L-Glutamate + Carbamoyl phosphate (R00575, EC 6.3.5.5). Catalysed by carbamoyl-phosphate synthase large subunit: carB (GJB62_12955); carbamoyl-phosphate synthase small subunit: carA (GJB62_28960).
2) Carbamoyl phosphate => N-Carbamoyl-L-aspartate. Carbamoyl phosphate + L-Aspartate <=> Orthophosphate + N-Carbamoyl-L-aspartate (R01397, EC 2.1.3.2). Catalysed by aspartate carbamoyltransferase catalytic subunit: GJB62_22270.
3) N-Carbamoyl-L-aspartate => (S)-Dihydroorotate. (S)-Dihydroorotate + H2O <=> N-Carbamoyl-L-aspartate (R01993, EC 3.5.2.3). Catalysed by dihydroorotase: GJB62_09990, GJB62_15650, pyrC (GJB62_31080).
4) (S)-Dihydroorotate => Orotate. (S)-Dihydroorotate + Fumarate <=> Orotate + Succinate (R01867, EC 1.3.98.1). Catalysed by dihydroorotate dehydrogenase (fumarate): GJB62_02045. Alternatively: (S)-Dihydroorotate + Quinone <=> Orotate + Hydroquinone (R01868, EC 1.3.5.2). Catalysed by dihydroorotate dehydrogenase: GJB62_26540.
5) Orotate + 5-Phospho-alpha-D-ribose 1-diphosphate => Orotidine 5'-phosphate. Orotidine 5'-phosphate + Diphosphate <=> Orotate + 5-Phospho-alpha-D-ribose 1-diphosphate (R01870, EC 2.4.2.10). Catalysed by orotate phosphoribosyltransferase: GJB62_21395; uridine monophosphate synthetase: GJB62_16535.
6) Orotidine 5'-phosphate => UMP. Orotidine 5'-phosphate <=> UMP + CO2 (R00965, EC 4.1.1.23). Catalysed by orotidine-5'-phosphate decarboxylase: pyrF (GJB62_18165); uridine monophosphate synthetase: GJB62_16535.

Reaction sequence 17 (genes listed for only part of it):
1) Sulfur-carrier protein => Adenylyl-[sulfur-carrier protein]. Reaction R07459. No gene is listed for this step.
2) Adenylyl-[sulfur-carrier protein] => Thiocarboxy-[sulfur-carrier protein]. Reaction R07461. No gene is listed for this step.
3) New starting compound: L-Tyrosine => Iminoglycine. Reaction R10246. No gene is listed for this step.
4) 1-Deoxy-D-xylulose 5-phosphate + Iminoglycine + Thiocarboxy-[sulfur-carrier protein] => 2-[(2R,5Z)-2-Carboxy-4-methylthiazol-5(2H)-ylidene]ethyl phosphate. 1-Deoxy-D-xylulose 5-phosphate + Iminoglycine + Thiocarboxy-[sulfur-carrier protein] <=> 2-[(2R,5Z)-2-Carboxy-4-methylthiazol-5(2H)-ylidene]ethyl phosphate + Sulfur-carrier protein + 2 H2O (R10247, EC 2.8.1.10). Catalysed by thiazole synthase: thiO (GJB62_19870).
5) 2-[(2R,5Z)-2-Carboxy-4-methylthiazol-5(2H)-ylidene]ethyl phosphate => 2-(2-Carboxy-4-methylthiazol-5-yl)ethyl phosphate. Reaction R09977. No gene is listed for this step.
6) New starting compound: Aminoimidazole ribotide => 4-Amino-2-methyl-5-(phosphooxymethyl)pyrimidine. Aminoimidazole ribotide + S-Adenosyl-L-methionine <=> 4-Amino-2-methyl-5-(phosphooxymethyl)pyrimidine + 5'-Deoxyadenosine + L-Methionine + Formate + CO (R03472, EC 4.1.99.17). Catalysed by phosphomethylpyrimidine synthase: thiC (GJB62_17265).
7) 4-Amino-2-methyl-5-(phosphooxymethyl)pyrimidine => 4-Amino-5-hydroxymethyl-2-methylpyrimidine diphosphate. ATP + 4-Amino-2-methyl-5-(phosphooxymethyl)pyrimidine <=> ADP + 4-Amino-5-hydroxymethyl-2-methylpyrimidine diphosphate (R04509, EC 2.7.4.7). Catalysed by hydroxymethylpyrimidine/phosphomethylpyrimidine kinase: thiD (GJB62_21315).
8) 4-Amino-5-hydroxymethyl-2-methylpyrimidine diphosphate + 2-(2-Carboxy-4-methylthiazol-5-yl)ethyl phosphate => Thiamin monophosphate. 4-Amino-5-hydroxymethyl-2-methylpyrimidine diphosphate + 2-(2-Carboxy-4-methylthiazol-5-yl)ethyl phosphate <=> Thiamin monophosphate + Diphosphate + CO2 (R10712, EC 2.5.1.3). Catalysed by thiamine-phosphate pyrophosphorylase: GJB62_20265.
9) Thiamin monophosphate => Thiamin diphosphate. ATP + Thiamin monophosphate <=> ADP + Thiamin diphosphate (R00617, EC 2.7.4.16). Catalysed by thiamine-monophosphate kinase: GJB62_03150.

Reaction sequence 18 (genes listed for only part of it):
1) L-Valine <=> 3-Methyl-2-oxobutanoic acid. Reaction R01214. No gene is listed for this step.
2) 3-Methyl-2-oxobutanoic acid => 2-Dehydropantoate. 5,10-Methylenetetrahydrofolate + 3-Methyl-2-oxobutanoic acid + H2O <=> Tetrahydrofolate + 2-Dehydropantoate (R01226, EC 2.1.2.11). Catalysed by 3-methyl-2-oxobutanoate hydroxymethyltransferase: panB (GJB62_19160).
3) 2-Dehydropantoate => (R)-Pantoate. (R)-Pantoate + NADP+ <=> 2-Dehydropantoate + NADPH + H+ (R02472, EC 1.1.1.169). Catalysed by 2-dehydropantoate 2-reductase: GJB62_07605.
4) New starting compound: L-Aspartate => beta-Alanine. L-Aspartate <=> beta-Alanine + CO2 (R00489, EC 4.1.1.11). Catalysed by aspartate 1-decarboxylase: GJB62_23920, GJB62_34040.
5) (R)-Pantoate + beta-Alanine => Pantothenate. ATP + (R)-Pantoate + beta-Alanine <=> AMP + Diphosphate + Pantothenate (R02473, EC 6.3.2.1). Catalysed by pantoate ligase / CMP/dCMP kinase: GJB62_26125.

Reaction sequence 19 (genes listed for only part of it):
1) Tetrahydrofolate => 5,10-Methylenetetrahydrofolate. 5,10-Methylenetetrahydrofolate + Glycine + H2O <=> Tetrahydrofolate + L-Serine (R00945, EC 2.1.2.1). Catalysed by glycine hydroxymethyltransferase: GJB62_22410.
2) 5,10-Methylenetetrahydrofolate <=> 5,10-Methenyltetrahydrofolate. 5,10-Methylenetetrahydrofolate + NADP+ <=> 5,10-Methenyltetrahydrofolate + NADPH (R01220, EC 1.5.1.5). Catalysed by methylenetetrahydrofolate dehydrogenase (NADP+) / methenyltetrahydrofolate cyclohydrolase: folD (GJB62_17575).
3) 5,10-Methenyltetrahydrofolate <=> 10-Formyltetrahydrofolate. 5,10-Methenyltetrahydrofolate + H2O <=> 10-Formyltetrahydrofolate + H+ (R01655, EC 3.5.4.9). Catalysed by methylenetetrahydrofolate dehydrogenase (NADP+) / methenyltetrahydrofolate cyclohydrolase: folD.
4) 10-Formyltetrahydrofolate => Tetrahydrofolate. Reaction R00943. No gene is listed for this step.

Further reactions:
* Chorismate <=> 4-Hydroxybenzoate. 4-Hydroxybenzoate + Pyruvate <=> Chorismate (R01302, EC 4.1.3.40). Catalysed by chorismate lyase: GJB62_10475.
* 4-Hydroxybenzoate + all-trans-Polyprenyl diphosphate => 4-Hydroxy-3-polyprenylbenzoate. all-trans-Polyprenyl diphosphate + 4-Hydroxybenzoate <=> 4-Hydroxy-3-polyprenylbenzoate + Diphosphate (R05000, EC 2.5.1.39). Catalysed by 4-hydroxybenzoate polyprenyltransferase: GJB62_15305.
* 4-Hydroxy-3-polyprenylbenzoate => 2-Polyprenylphenol. 2-Polyprenylphenol + CO2 <=> 4-Hydroxy-3-polyprenylbenzoate (R04985, EC 4.1.1.98). Catalysed by 4-hydroxy-3-polyprenylbenzoate decarboxylase: GJB62_04095; flavin prenyltransferase: GJB62_09230.
* 2-Polyprenyl-6-methoxyphenol => 2-Methoxy-6-all-trans-polyprenyl-1,4-benzoquinol. 2-Polyprenyl-6-methoxyphenol + Oxygen <=> 2-Methoxy-6-all-trans-polyprenyl-1,4-benzoquinol + H2O (R12658, EC 1.14.13.-). Catalysed by 2-octaprenyl-6-methoxyphenol hydroxylase: GJB62_11270.
* Coproporphyrin III => Fe-coproporphyrin III. Fe-coproporphyrin III + 2 H+ <=> Coproporphyrin III + Fe2+ (R11329, EC 4.99.1.9). Catalysed by protoporphyrin/coproporphyrin ferrochelatase: GJB62_16065, GJB62_28210.
* D-Fructose 6-phosphate => D-Mannose 6-phosphate. D-Mannose 6-phosphate <=> D-Fructose 6-phosphate (R00772, EC 5.3.1.8). Catalysed by mannose-6-phosphate isomerase: GJB62_18220, GJB62_21535.
* D-Mannose 1-phosphate => GDP-mannose. GTP + D-Mannose 1-phosphate <=> Diphosphate + GDP-mannose (R00885, EC 2.7.7.13). Catalysed by mannose-1-phosphate guanylyltransferase: GJB62_09480.
* 7,8-Dihydroneopterin => 6-(Hydroxymethyl)-7,8-dihydropterin. 7,8-Dihydroneopterin <=> Glycolaldehyde + 6-(Hydroxymethyl)-7,8-dihydropterin (R03504, EC 4.1.2.25). Catalysed by 7,8-dihydroneopterin aldolase/epimerase/oxygenase: folB (GJB62_20305).
* 6-(Hydroxymethyl)-7,8-dihydropterin => Dihydropteroate. 6-(Hydroxymethyl)-7,8-dihydropterin + 4-Aminobenzoate <=> Dihydropteroate + H2O (R03066, EC 2.5.1.15). Catalysed by dihydropteroate synthase: folP (GJB62_18540).
* 6-Hydroxymethyl-7,8-dihydropterin diphosphate => Dihydropteroate. 6-Hydroxymethyl-7,8-dihydropterin diphosphate + 4-Aminobenzoate <=> Diphosphate + Dihydropteroate (R03067, EC 2.5.1.15). Catalysed by dihydropteroate synthase: folP.
* Dihydropteroate => Dihydrofolate. ATP + Dihydropteroate + L-Glutamate <=> ADP + Orthophosphate + Dihydrofolate (R02237, EC 6.3.2.12, 6.3.2.17). Catalysed by dihydrofolate synthase / folylpolyglutamate synthase: GJB62_08140.
* D-Glucose 1-phosphate => UDP-glucose. UTP + D-Glucose 1-phosphate <=> Diphosphate + UDP-glucose (R00289, EC 2.7.7.9). Catalysed by UTP--glucose-1-phosphate uridylyltransferase: GJB62_01030.
* UDP-glucose => UDP-glucuronate. UDP-glucose + H2O + 2 NAD+ <=> UDP-glucuronate + 2 NADH + 2 H+ (R00286, EC 1.1.1.22). Catalysed by UDPglucose 6-dehydrogenase: GJB62_22380.
* L-Gulonate => L-Gulono-1,4-lactone. L-Gulono-1,4-lactone + H2O <=> L-Gulonate (R02933, EC 3.1.1.17). Catalysed by gluconolactonase: GJB62_01540.
* 3-Amino-2-oxopropyl phosphate => Pyridoxine phosphate. 3-Amino-2-oxopropyl phosphate + 1-Deoxy-D-xylulose 5-phosphate <=> Pyridoxine phosphate + Orthophosphate + 2 H2O (R05838, EC 2.6.99.2). Catalysed by pyridoxine 5-phosphate synthase: GJB62_17545.
* Pyridoxine phosphate => Pyridoxal phosphate. Pyridoxine phosphate + Oxygen <=> Hydrogen peroxide + Pyridoxal phosphate (R00278, EC 1.4.3.5). Catalysed by pyridoxamine 5'-phosphate oxidase: pdxH (GJB62_09495), GJB62_13795.
* 5-Amino-6-(1-D-ribitylamino)uracil => 5-Amino-5-(4-hydroxybenzyl)-6-(D-ribitylimino)-5,6-dihydrouracil. 5-Amino-6-(1-D-ribitylamino)uracil + L-Tyrosine + S-Adenosyl-L-methionine <=> 5-Amino-5-(4-hydroxybenzyl)-6-(D-ribitylimino)-5,6-dihydrouracil + Iminoglycine + L-Methionine + 5'-Deoxyadenosine (R12161, EC 2.5.1.147). Catalysed by 5-amino-6-(D-ribitylamino)uracil---L-tyrosine 4-hydroxyphenyl transferase: cofH (GJB62_09145).
* 5-Amino-5-(4-hydroxybenzyl)-6-(D-ribitylimino)-5,6-dihydrouracil => 7,8-Didemethyl-8-hydroxy-5-deazariboflavin. 5-Amino-5-(4-hydroxybenzyl)-6-(D-ribitylimino)-5,6-dihydrouracil + S-Adenosyl-L-methionine <=> 7,8-Didemethyl-8-hydroxy-5-deazariboflavin + Ammonia + L-Methionine + 5'-Deoxyadenosine (R12162, EC 4.3.1.32). Catalysed by 7,8-didemethyl-8-hydroxy-5-deazariboflavin synthase: cofG (GJB62_14435).
* 7,8-Diaminononanoate => Dethiobiotin. ATP + 7,8-Diaminononanoate + CO2 <=> ADP + Orthophosphate + Dethiobiotin (R03182, EC 6.3.3.3). Catalysed by dethiobiotin synthetase: bioD.
* (2R)-O-Phospho-3-sulfolactate => (2R)-3-Sulfolactate. (2R)-O-Phospho-3-sulfolactate + H2O <=> (2R)-3-Sulfolactate + Orthophosphate (R05789, EC 3.1.3.71). Catalysed by 2-phosphosulfolactate phosphatase: GJB62_14230, GJB62_21765.
* 3-Aminopropanal => beta-Alanine. 3-Aminopropanal + NAD+ + H2O <=> beta-Alanine + NADH + H+ (R00904, EC 1.2.1.3). Catalysed by aldehyde dehydrogenase (NAD+): GJB62_26920.
* gamma-L-Glutamyl-L-cysteine => Glutathione. ATP + gamma-L-Glutamyl-L-cysteine + Glycine <=> ADP + Orthophosphate + Glutathione (R00497, EC 6.3.2.3). Catalysed by glutathione synthase: gshB (GJB62_14415).
* 2-Methyl-6-solanyl-1,4-benzoquinol => Plastoquinol-9. S-Adenosyl-L-methionine + 2-Methyl-6-solanyl-1,4-benzoquinol <=> S-Adenosyl-L-homocysteine + Plastoquinol-9 (R10709, EC 2.1.1.295). Catalysed by MPBQ/MSBQ methyltransferase: GJB62_32865.
* 7,8-Dihydroneopterin 3'-triphosphate => 7,8-Dihydroneopterin. 7,8-Dihydroneopterin 3'-triphosphate + 3 H2O <=> 7,8-Dihydroneopterin + 3 Orthophosphate (R04620, EC 3.1.3.1). Catalysed by alkaline phosphatase D: GJB62_04005, GJB62_17600, GJB62_29275.
* Chorismate => 4-Amino-4-deoxychorismate. Chorismate + L-Glutamine <=> 4-Amino-4-deoxychorismate + L-Glutamate (R01716, EC 2.6.1.85). Catalysed by para-aminobenzoate synthetase: pabB (GJB62_17370).
* 4-Amino-4-deoxychorismate => 4-Aminobenzoate. 4-Amino-4-deoxychorismate <=> 4-Aminobenzoate + Pyruvate (R05553, EC 4.1.3.38). Catalysed by 4-amino-4-deoxychorismate lyase: GJB62_14095.
* Heme => Heme O. Heme + H2O + trans,trans-Farnesyl diphosphate <=> Heme O + Diphosphate (R07411, EC 2.5.1.141). Catalysed by heme o synthase: GJB62_11935.
* Heme O => Heme A. Heme O + H2O + 2 Acceptor <=> Heme A + 2 Reduced acceptor (R07412, EC 1.17.99.9). Catalysed by heme a synthase: GJB62_11930.
* GTP => 7,8-Dihydroneopterin 3'-triphosphate. GTP + H2O <=> 7,8-Dihydroneopterin 3'-triphosphate + Formate (R00424, EC 3.5.4.16). Catalysed by GTP cyclohydrolase IA: folE (GJB62_28365).
* 7,8-Dihydroneopterin 3'-triphosphate => 6-Pyruvoyltetrahydropterin. 7,8-Dihydroneopterin 3'-triphosphate <=> 6-Pyruvoyltetrahydropterin + Triphosphate (R04286, EC 4.2.3.12). Catalysed by 6-pyruvoyltetrahydropterin/6-carboxytetrahydropterin synthase: GJB62_24370.
* 4-Methyl-5-(2-phosphooxyethyl)thiazole + 4-Amino-5-hydroxymethyl-2-methylpyrimidine diphosphate => Thiamin monophosphate. 4-Amino-5-hydroxymethyl-2-methylpyrimidine diphosphate + 4-Methyl-5-(2-phosphooxyethyl)thiazole <=> Diphosphate + Thiamin monophosphate (R03223, EC 2.5.1.3). Catalysed by thiamine-phosphate pyrophosphorylase: GJB62_20265.
* NAD+ => NADP+. ATP + NAD+ <=> ADP + NADP+ (R00104, EC 2.7.1.23). Catalysed by NAD+ kinase: GJB62_11425, GJB62_19345.
* Tetrahydrofolate <=> THF-L-glutamate. ATP + Tetrahydrofolate + L-Glutamate <=> ADP + Orthophosphate + THF-L-glutamate (R00942, EC 6.3.2.17). Catalysed by dihydrofolate synthase / folylpolyglutamate synthase: GJB62_08140.
* Thiamine => 5-(2-Hydroxyethyl)-4-methylthiazole + 4-Amino-5-hydroxymethyl-2-methylpyrimidine. Thiamine + H2O <=> 4-Amino-5-hydroxymethyl-2-methylpyrimidine + 5-(2-Hydroxyethyl)-4-methylthiazole + H+ (R02133, EC 3.5.99.2). Catalysed by thiaminase (transcriptional activator TenA): GJB62_10935.
* 4-Amino-5-hydroxymethyl-2-methylpyrimidine => 4-Amino-2-methyl-5-(phosphooxymethyl)pyrimidine. ATP + 4-Amino-5-hydroxymethyl-2-methylpyrimidine <=> ADP + 4-Amino-2-methyl-5-(phosphooxymethyl)pyrimidine (R03471, EC 2.7.1.49). Catalysed by hydroxymethylpyrimidine/phosphomethylpyrimidine kinase: thiD.
* Enzyme N6-(dihydrolipoyl)lysine <=> Enzyme N6-(lipoyl)lysine. Enzyme N6-(dihydrolipoyl)lysine + NAD+ <=> Enzyme N6-(lipoyl)lysine + NADH + H+ (R07618, EC 1.8.1.4). Catalysed by dihydrolipoyl dehydrogenase: lpdA (GJB62_19225).
* L-Methionine => S-Adenosyl-L-methionine. Orthophosphate + Diphosphate + S-Adenosyl-L-methionine <=> ATP + L-Methionine + H2O (R00177, EC 2.5.1.6). Catalysed by S-adenosylmethionine synthetase: GJB62_23990.
* Nicotinate => Nicotinate D-ribonucleotide. Nicotinate D-ribonucleotide + Diphosphate + ADP + Orthophosphate <=> Nicotinate + 5-Phospho-alpha-D-ribose 1-diphosphate + ATP + H2O + H+ (R01724, EC 6.3.4.21). Catalysed by nicotinate phosphoribosyltransferase: GJB62_08520.
* Cob(I)alamin => Cobamide coenzyme. ATP + Cob(I)alamin <=> Triphosphate + Cobamide coenzyme (R01492, EC 2.5.1.17). Catalysed by cob(I)alamin adenosyltransferase: GJB62_16155; cob(I)alamin adenosyltransferase: cobO, GJB62_28080.
* 3-(4-Hydroxyphenyl)pyruvate => Homogentisate. 3-(4-Hydroxyphenyl)pyruvate + Oxygen <=> Homogentisate + CO2 (R02521, EC 1.13.11.27). Catalysed by 4-hydroxyphenylpyruvate dioxygenase: hppD (GJB62_19650).
* L-Cysteine => [Enzyme]-S-sulfanylcysteine. [Enzyme]-cysteine + L-Cysteine <=> [Enzyme]-S-sulfanylcysteine + L-Alanine (R07460, EC 2.8.1.7). Catalysed by cysteine desulfurase: nifS (GJB62_03295), GJB62_23850, GJB62_26210.
* Octanoic acid => [Lipoyl-carrier protein E2]-N6-octanoyl-L-lysine. ATP + Octanoic acid + Lipoyl-carrier protein E2 <=> [Lipoyl-carrier protein E2]-N6-octanoyl-L-lysine + AMP + Diphosphate (R12429, EC 6.3.1.20). Catalysed by lipoate---protein ligase: GJB62_07290.
* THF-polyglutamate <=> THF-polyglutamate. ATP + THF-polyglutamate(n) + L-Glutamate <=> ADP + Orthophosphate + THF-polyglutamate(n+1) (R04241, EC 6.3.2.17). Catalysed by dihydrofolate synthase / folylpolyglutamate synthase: GJB62_08140.

Other genes on the map:
* folK (GJB62_15395): (GenBank) 2-amino-4-hydroxy-6-hydroxymethyldihydropteridine diphosphokinase [K00950; EC 2.7.6.3]

Name of this pathway: Biosynthesis of cofactors - Nostoc sp. ATCC 53789
KEGG pathway nost01240

Modules complete in this genome:
* Tocopherol/tocotorienol biosynthesis, homogentisate + phytyl/geranylgeranyl-PP => tocopherol/tocotorienol (M00112)
* Adenine ribonucleotide biosynthesis, IMP => ADP,ATP (M00049)
* Pyrimidine ribonucleotide biosynthesis, UMP => UDP/UTP,CDP/CTP (M00052)
* NAD biosynthesis, aspartate => quinolinate => NAD (M00115)
* Coenzyme A biosynthesis, pantothenate => CoA (M00120)
* Heme biosynthesis, plants and bacteria, glutamate => heme (M00121)
* Lipoic acid biosynthesis, plants and bacteria, octanoyl-ACP => dihydrolipoyl-E2/H (M00881)
* Molybdenum cofactor biosynthesis, GTP => molybdenum cofactor (M00880)
* Phylloquinone biosynthesis, chorismate (+ phytyl-PP) => phylloquinol (M00932)
* Biotin biosynthesis, BioU pathway, pimeloyl-ACP/CoA => biotin (M00950)
